One subsystem of KBase model GCF_000020205.1, a genome-scale metabolic model of Ralstonia pickettii 12J: 7 reactions and 4 genes.
The model file names no subsystems; reactions are grouped by the subsystem or pathway that their identifiers have in BiGG, VMH, KEGG or MetaCyc, so a group may be only a fragment of its pathway.

1. Undecaprenyl-diphosphate phosphohydrolase, EC 3.6.1.27
   H2O + Bactoprenyl diphosphate -> Phosphate + 2 H+ + Undecaprenylphosphate  (cytosol)
   Genes: RPIC_RS03175

2. UDPMurAc(oyl-L-Ala-D-gamma-Glu-L-Lys-D-Ala-D-Ala):undecaprenyl-phosphate phospho-N-acetylmuramoyl-pentapeptide-transferase, EC 2.7.8.13
   Undecaprenylphosphate + UDPMurAc(oyl-L-Ala-D-gamma-Glu-L-Lys-D-Ala-D-Ala) <-> UMP + MurAc(oyl-L-Ala-D-gamma-Glu-L-Lys-D-Ala-D-Ala)-diphospho- undecaprenol  (cytosol)
   Genes: RPIC_RS15240

3. UDP-N-acetylmuramoyl-L-alanyl-gamma-D-glutamyl-meso-2,6-diaminopimeloyl-D-alanyl-D-alanine:undecaprenyl-phosphate phospho-N-acetylmuramoyl-pentapeptide-transferase, EC 2.7.8.13
   Undecaprenylphosphate + UDP-N-acetylmuramoyl-L-alanyl-D-glutamyl-6-carboxy-L-lysyl-D-alanyl- D-alanine <-> UMP + Undecaprenyl-diphospho-N-acetylmuramoyl-L-alanyl-D-glutamyl-meso-2-6-diaminopimeloyl-D-alanyl-D-alanine  (cytosol)
   Genes: RPIC_RS15240

4. UDP-N-acetyl-D-glucosamine:undecaprenyl-diphospho-N-acetylmuramoyl-L-alanyl-gamma-D-glutamyl-meso-2,6-diaminopimeloyl-D-alanyl-D-alanine 4-beta-N-acetylglucosaminlytransferase, EC 2.4.1.227
   UDP-N-acetylglucosamine + Undecaprenyl-diphospho-N-acetylmuramoyl-L-alanyl-D-glutamyl-meso-2-6-diaminopimeloyl-D-alanyl-D-alanine <-> UDP + Undecaprenyl-diphospho-N-acetylmuramoyl--N-acetylglucosamine-L-ala-D-glu-meso-2-6-diaminopimeloyl-D-ala-D-ala  (cytosol)
   Genes: RPIC_RS15225

5. Undecaprenyl-diphospho-N-acetylmuramoyl-(N-acetylglucosamine)-, EC 6.3.1.2
   ATP + NH3 + Undecaprenyl-diphospho-N-acetylmuramoyl--N-acetylglucosamine-L-ala-D-glu-meso-2-6-diaminopimeloyl-D-ala-D-ala -> ADP + Phosphate + H+ + Undecaprenyl-diphospho-N-acetylmuramoyl-(N-acetylglucosamine)-L-alanyl-D-glutaminyl-meso-2,6-diaminopimeloyl-D-alanyl-D-alanine  (cytosol)
   Genes: RPIC_RS05400

6. UDP-N-acetyl-D-glucosamine:N-acetyl-alpha-D-muramyl(oyl-L-Ala-gamma-D-Glu-L-Lys-D-Ala-D-Ala)-diphosphoundecaprenol 4-beta-N-acetylglucosaminlytransferase, EC 2.4.1.227
   UDP-N-acetylglucosamine + MurAc(oyl-L-Ala-D-gamma-Glu-L-Lys-D-Ala-D-Ala)-diphospho- undecaprenol <-> UDP + Undecaprenyl-diphospho-N-acetylmuramoyl-(N-acetylglucosamine)-L-alanyl-gamma-D-glutamyl-L-lysyl-D-alanyl-D-alanine  (cytosol)
   Genes: RPIC_RS15225

7. Undecaprenyl-diphospho-N-acetylmuramoyl-(N-acetylglucosamine)-L-alanyl-gamma-D-glutamyl-L-lysyl-D-alanyl-D-alanine:ammonia ligase (ADP-forming), EC 6.3.5.-
   ATP + NH3 + Undecaprenyl-diphospho-N-acetylmuramoyl-(N-acetylglucosamine)-L-alanyl-gamma-D-glutamyl-L-lysyl-D-alanyl-D-alanine -> ADP + Phosphate + H+ + Undecaprenyl-diphospho-N-acetylmuramoyl-(N-acetylglucosamine)-L-alanyl-D-isoglutaminyl-L-lysyl-D-alanyl-D-alanine  (cytosol)
   Genes: RPIC_RS05400

Genes: RPIC_RS15225, RPIC_RS15240, RPIC_RS05400, RPIC_RS03175

Subsystem: Peptidoglycan biosynthesis